SRR9222289.asm1 (Gibbons-Lab/2021_microbiome_course_data): Pentose phosphate pathway
Organism: an organism or community that the file does not name
14 reactions and 15 genes.
The model file names no subsystems; reactions are grouped by the subsystem or pathway that their identifiers have in BiGG, VMH, KEGG or MetaCyc, so a group may be only a fragment of its pathway.

reaction | equation | compartment | EC | gene rule | PMID
G6PDH2r: Glucose 6-phosphate dehydrogenase | D-Glucose 6-phosphate + Nicotinamide adenine dinucleotide phosphate ⇌ 6-phospho-D-glucono-1,5-lactone + H+ + Nicotinamide adenine dinucleotide phosphate - reduced | cytosol | 1.1.1.363, 1.1.1.49 | k141_158_4 | -
PGL: 6-phosphogluconolactonase | 6-phospho-D-glucono-1,5-lactone + H2O → 6-Phospho-D-gluconate + H+ | cytosol | 3.1.1.31 | k141_158_3 or k141_158_4 or k141_5_4 | -
EDD: 6-phosphogluconate dehydratase | 6-Phospho-D-gluconate → 2-Dehydro-3-deoxy-D-gluconate 6-phosphate + H2O | cytosol | 4.2.1.12 | k141_98_14 | -
EDA: 2-dehydro-3-deoxy-phosphogluconate aldolase | 2-Dehydro-3-deoxy-D-gluconate 6-phosphate → Glyceraldehyde 3-phosphate + Pyruvate | cytosol | 4.1.2.14, 4.1.2.55 | k141_137_87 | -
TKT1: Transketolase | Alpha-D-Ribose 5-phosphate + D-Xylulose 5-phosphate ⇌ Glyceraldehyde 3-phosphate + Sedoheptulose 7-phosphate | cytosol | 2.2.1.1 | k141_175_45 | -
TKT2: Transketolase | D-Erythrose 4-phosphate + D-Xylulose 5-phosphate ⇌ D-Fructose 6-phosphate + Glyceraldehyde 3-phosphate | cytosol | 2.2.1.1 | k141_175_45 | -
PFK_3: Phosphofructokinase (s7p) | ATP + Sedoheptulose 7-phosphate → ADP + H+ + Sedoheptulose 1,7-bisphosphate | cytosol | 2.7.1.11 | k141_159_53 or k141_64_101 | -
FBA3: Sedoheptulose 1,7-bisphosphate D-glyceraldehyde-3-phosphate-lyase | Sedoheptulose 1,7-bisphosphate ⇌ Dihydroxyacetone phosphate + D-Erythrose 4-phosphate | cytosol | 4.1.2.13 | k141_40_132 | -
SBP: Sedoheptulose-bisphosphatase | H2O + Sedoheptulose 1,7-bisphosphate → Phosphate + Sedoheptulose 7-phosphate | cytosol | 3.1.3.11, 3.1.3.37 | k141_74_2 | -
GND: Phosphogluconate dehydrogenase | 6-Phospho-D-gluconate + Nicotinamide adenine dinucleotide phosphate → CO2 + Nicotinamide adenine dinucleotide phosphate - reduced + D-Ribulose 5-phosphate | cytosol | 1.1.1.351, 1.1.1.44 | k141_158_5 | -
RPE: Ribulose 5-phosphate 3-epimerase | D-Ribulose 5-phosphate ⇌ D-Xylulose 5-phosphate | cytosol | 5.1.3.1 | k141_164_30 | -
RPI: Ribose-5-phosphate isomerase | Alpha-D-Ribose 5-phosphate ⇌ D-Ribulose 5-phosphate | cytosol | 5.3.1.6 | k141_168_7 or k141_175_44 | -
G6PI: Glucose 6 phosphate isomerase | D-Glucose 6-phosphate ⇌ Beta D glucose 6 phosphate | cytosol | 5.1.3.15, 5.3.1.9 | k141_161_20 | -
G6PBDH: Beta-D-Glucose-6-phosphate NADP+ 1-oxoreductase | Beta D glucose 6 phosphate + Nicotinamide adenine dinucleotide phosphate → 6-phospho-D-glucono-1,5-lactone + H+ + Nicotinamide adenine dinucleotide phosphate - reduced | cytosol | 1.1.1.363, 1.1.1.49 | k141_158_4 | -